Lactobacillus acetotolerans strain UBA5511 (Tjmoutinho/Lactobacillus): Propanoate metabolism
Organism: Lactobacillus acetotolerans
4 reactions and 4 genes.
The model file names no subsystems; reactions are grouped by the subsystem or pathway that their identifiers have in BiGG, VMH, KEGG or MetaCyc, so a group may be only a fragment of its pathway.

1. Malonyl-CoA:pyruvate carboxytransferase, EC 2.1.3.1
   Pyruvate + Malonyl-CoA <-> Acetyl-CoA + Oxaloacetate  (cytosol)
   Genes: 1600_._23_._peg_._1327

2. (S)-2-Methyl-3-oxopropanoyl-CoA:pyruvate carboxyltransferase, EC 2.1.3.1
   Pyruvate + D-methylmalonyl-CoA <-> Oxaloacetate + Propionyl-CoA  (cytosol)
   Genes: 1600_._23_._peg_._1327

3. propanoyl-CoA:phosphate propanoyltransferase, EC 2.3.1.-, 2.3.1.222, 2.3.1.8
   Phosphate + Propionyl-CoA <-> CoA + Propionyl phosphate  (cytosol)
   Genes: 1600_._23_._peg_._15

4. 2-Hydroxybutyrate:NAD+ oxidoreductase, EC 1.1.1.27
   NAD + 2-Hydroxybutyrate <-> NADH + H+ + 2-Oxobutyrate  (cytosol)
   Genes: 1600_._23_._peg_._1047 or 1600_._23_._peg_._729